iSlop (maureencarey/paradigm): Nucleotide Metabolism
Organism: an organism or community that the file does not name
7 reactions.
The model file names no subsystems; reactions are grouped by the subsystem or pathway that their identifiers have in BiGG, VMH, KEGG or MetaCyc, so a group may be only a fragment of its pathway.

- AMP + Inorganic triphosphate -> ADP + Diphosphate in the cytoplasm. Adenylate kinase (Inorganic triphosphate) (EC 2.7.4.3), no gene assigned.
- DATP + H2O -> DADP + H+ + Phosphate in the cytoplasm. NTP2, no gene assigned.
- DTTP + H2O -> DTDP + H+ + Phosphate in the cytoplasm. DTTP nucleotidohydrolase (EC 3.6.1.39, 3.6.1.5), no gene assigned.
- DUTP + H2O -> DUDP + H+ + Phosphate in the cytoplasm. NTP8 (EC 3.6.1.39, 3.6.1.15), no gene assigned.
- ATP + Ammonium + UTP -> ADP + CTP + 2 H+ + Phosphate in the cytoplasm. CTP synthase  NH3 (EC 6.3.4.2), no gene assigned.
- CMP + H2O + H+ -> Ammonium + UMP in the cytoplasm. CMP deaminase (EC 3.5.4.12), no gene assigned.
- DCTP + H2O -> DCDP + H+ + Phosphate in the cytoplasm. NTP6 (EC 3.6.1.15), no gene assigned.